One subsystem of Path2Models BMID000000140393, a genome-scale metabolic model of Francisella tularensis subsp. tularensis (strain SCHU S4 / Schu 4): 3 reactions and 3 genes.
The model assigns no subsystems; reactions are grouped by the KEGG pathway of their KEGG reaction, so a group may be only a fragment of its pathway. Arrows are two-way because the pipeline did not curate directions.

1. D-Ribulose-5-phosphate 3-epimerase, EC 5.1.3.1
   D-xylulose 5-phosphate(2-) ⇌ D-ribulose 5-phosphate(2-)  (intracellular)
   Genes: FTT_0789

2. UTP:alpha-D-glucose-1-phosphate uridylyltransferase, EC 2.7.7.9
   H(+) + diphosphate(3-) + UDP-D-glucose(2-) ⇌ H(+) + UTP (3-) + alpha-D-glucose 1-phosphate(2-)  (intracellular)
   Genes: FTT_0757

3. 2,5-dioxopentanoate:NADP+ 5-oxidoreductase, EC 1.2.1.-, 1.2.1.26, 1.2.1.3
   H2O + NADP(+) + 2,5-dioxopentanoate ⇌ 2 H(+) + 2-oxoglutarate + NADPH  (intracellular)
   Genes: FTT_0552

Genes: FTT_0789, FTT_0757, FTT_0552

Subsystem: Pentose and glucuronate interconversions